EMBL GEMs Faecalicoccus pleomorphus DSM 20574: Purine and Pyrimidine Biosynthesis
Organism: Faecalicoccus pleomorphus DSM 20574
19 reactions and 21 genes.
The model file names no subsystems; reactions are grouped by the subsystem or pathway that their identifiers have in BiGG, VMH, KEGG or MetaCyc, so a group may be only a fragment of its pathway.

1. Adenylosuccinate synthase (ADSS), EC 6.3.4.4
   L-Aspartate + GTP + IMP => N6-(1,2-Dicarboxyethyl)-AMP + GDP + 2 H+ + Phosphate  (cytosol)
   Genes: DYD58_RS00890

2. Adenylsuccinate lyase (ADSL1r), EC 4.3.2.2
   N6-(1,2-Dicarboxyethyl)-AMP <=> AMP + Fumarate  (cytosol)
   Genes: purB

3. Adenylosuccinate lyase (ADSL2r), EC 4.3.2.2
   (S)-2-[5-Amino-1-(5-phospho-D-ribosyl)imidazole-4-carboxamido]succinate <=> 5-Amino-1-(5-Phospho-D-ribosyl)imidazole-4-carboxamide + Fumarate  (cytosol)
   Genes: purB

4. Phosphoribosylaminoimidazolecarboxamide formyltransferase (AICART), EC 2.1.2.3
   10-Formyltetrahydrofolate + 5-Amino-1-(5-Phospho-D-ribosyl)imidazole-4-carboxamide <=> 5-Formamido-1-(5-phospho-D-ribosyl)imidazole-4-carboxamide + 5,6,7,8-Tetrahydrofolate  (cytosol)
   Genes: purH

5. Phosphoribosylglycinamide formyltransferase (GARFT), EC 2.1.2.2
   10-Formyltetrahydrofolate + N1-(5-Phospho-D-ribosyl)glycinamide <=> N2-Formyl-N1-(5-phospho-D-ribosyl)glycinamide + H+ + 5,6,7,8-Tetrahydrofolate  (cytosol)
   Genes: purN

6. Phosphoribosylformylglycinamidine synthase (PRFGS), EC 6.3.5.3
   ATP + N2-Formyl-N1-(5-phospho-D-ribosyl)glycinamide + L-Glutamine + H2O => ADP + 2-(Formamido)-N1-(5-phospho-D-ribosyl)acetamidine + L-Glutamate + H+ + Phosphate  (cytosol)
   Genes: DYD58_RS07900

7. Phosphoribosylaminoimidazole synthase (PRAIS), EC 6.3.3.1
   ATP + 2-(Formamido)-N1-(5-phospho-D-ribosyl)acetamidine => ADP + 5-amino-1-(5-phospho-D-ribosyl)imidazole + 2 H+ + Phosphate  (cytosol)
   Genes: purM

8. Aspartate carbamoyltransferase (ASPCT), EC 2.1.3.2
   L-Aspartate + Carbamoyl phosphate => N-Carbamoyl-L-aspartate + H+ + Phosphate  (cytosol)
   Genes: DYD58_RS09210

9. Dihydroorotase (DHORTS), EC 3.5.2.3
   (S)-Dihydroorotate + H2O <=> N-Carbamoyl-L-aspartate + H+  (cytosol)
   Genes: DYD58_RS09215

10. CTP synthase (glutamine) (CTPS2), EC 6.3.4.2
   ATP + L-Glutamine + H2O + UTP => ADP + CTP + L-Glutamate + 2 H+ + Phosphate  (cytosol)
   Genes: DYD58_RS02090

11. Dihydoorotic acid dehydrogenase  irreversible (DHORDi), EC 1.3.99.11
   (S)-Dihydroorotate + O2 => Hydrogen peroxide + Orotate  (cytosol)
   Genes: DYD58_RS09230 and DYD58_RS09235

12. Orotate phosphoribosyltransferase (ORPT), EC 2.4.2.10
   Orotidine 5'-phosphate + Diphosphate <=> Orotate + 5-Phospho-alpha-D-ribose 1-diphosphate  (cytosol)
   Genes: pyrE

13. Glutamine phosphoribosyldiphosphate amidotransferase (GLUPRT), EC 2.4.2.14
   L-Glutamine + H2O + 5-Phospho-alpha-D-ribose 1-diphosphate => L-Glutamate + Diphosphate + 5-Phospho-beta-D-ribosylamine  (cytosol)
   Genes: DYD58_RS01720 or purF

14. Phosphoribosylglycinamide synthase (PRAGSr), EC 6.3.4.13
   ATP + Glycine + 5-Phospho-beta-D-ribosylamine <=> ADP + N1-(5-Phospho-D-ribosyl)glycinamide + H+ + Phosphate  (cytosol)
   Genes: purD

15. IMP dehydrogenase (IMPD), EC 1.1.1.205
   H2O + IMP + NAD+ => H+ + NADH + Xanthosine 5'-phosphate  (cytosol)
   Genes: DYD58_RS04840

16. GMP synthase (GMPS2), EC 6.3.5.2
   ATP + L-Glutamine + H2O + Xanthosine 5'-phosphate => AMP + L-Glutamate + GMP + 2 H+ + Diphosphate  (cytosol)
   Genes: WP_022789115.1 or guaA

17. Guanylate kinase  GMPdATP (GK2), EC 2.7.4.8
   DATP + GMP <=> DADP + GDP  (cytosol)
   Genes: gmk

18. Orotidine-5'-phosphate decarboxylase (OMPDC), EC 4.1.1.23
   H+ + Orotidine 5'-phosphate => CO2 + UMP  (cytosol)
   Genes: pyrF

19. Phosphoribosylaminoimidazolesuccinocarboxamide synthase (PRASCSi), EC 6.3.2.6
   5-amino-1-(5-phospho-D-ribosyl)imidazole-4-carboxylate + L-Aspartate + ATP => (S)-2-[5-Amino-1-(5-phospho-D-ribosyl)imidazole-4-carboxamido]succinate + ADP + H+ + Phosphate  (cytosol)
   Genes: purC

Genes: purB, DYD58_RS00890, purH, DYD58_RS09210, DYD58_RS02090, DYD58_RS09230, DYD58_RS09235, DYD58_RS09215, purN, gmk, DYD58_RS01720, purF, WP_022789115.1, guaA, DYD58_RS04840, pyrF, pyrE, purD, purM, purC, DYD58_RS07900